Escherichia coli str. K-12 substr. MG1655 (brsynth/galaxytools): Metabolite Repair
Organism: Escherichia coli str. K-12 substr. MG1655
8 reactions and 2 genes.

1. NADPH hydratase (NADPHHR)
   H2O + NADPH → (R)-NADPHX  (cytosol)
   Genes: gapA [b1779] (can also be spontaneous)

2. NADPHX epimerase (NADPHXE)
   (R)-NADPHX ⇌ (S)-NADPHX  (cytosol)
   Genes: nnr [b4167]

3. NADPHX dehydratase (NADPHXD)
   ADP + (S)-NADPHX → AMP + H+ + NADPH + Phosphate  (cytosol)
   Genes: nnr [b4167]

4. NADPH hydratase (NADPHHS)
   H2O + NADPH → (S)-NADPHX  (cytosol)
   Genes: gapA [b1779] (can also be spontaneous)

5. NADH hydratase (NADHHS)
   H2O + NADH → Adenosine 5'-(3-{5-[(2S)-5-carbamoyl-2-hydroxy-3,4-dihydropyridin-1-yl]-5-deoxy-?-D-ribofuranosyl} dihydrogen diphosphate)  (cytosol)
   Genes: gapA [b1779] (can also be spontaneous)

6. NADHX dehydratase (NADHXD)
   ADP + Adenosine 5'-(3-{5-[(2S)-5-carbamoyl-2-hydroxy-3,4-dihydropyridin-1-yl]-5-deoxy-?-D-ribofuranosyl} dihydrogen diphosphate) → AMP + H+ + NADH + Phosphate  (cytosol)
   Genes: nnr [b4167]

7. NADHX epimerase (NADHXE)
   Adenosine 5'-(3-{5-[(2S)-5-carbamoyl-2-hydroxy-3,4-dihydropyridin-1-yl]-5-deoxy-?-D-ribofuranosyl} dihydrogen diphosphate) ⇌ (R)-NADHX  (cytosol)
   Genes: nnr [b4167]

8. NADH hydratase (NADHHR)
   H2O + NADH → (R)-NADHX  (cytosol)
   Genes: gapA [b1779] (can also be spontaneous)